Caprolactam degradation in Actinobacillus succinogenes (strain ATCC 55618 / 130Z)
Subsystem of Path2Models BMID000000140364, a genome-scale metabolic model of Actinobacillus succinogenes (strain ATCC 55618 / 130Z). It holds 1 reaction and 1 gene.
The model assigns no subsystems; reactions are grouped by the KEGG pathway of their KEGG reaction, so a group may be only a fragment of its pathway. Arrows are two-way because the pipeline did not curate directions.

1. epsilon-Caprolactone lactonohydrolase (MNXR15422_i), EC 3.1.1.-, 3.1.1.17
   H2O + hexano-6-lactone <-> H(+) + 6-hydroxyhexanoate  (intracellular)
   Genes: Asuc_1854